1-acyl-sn-glycerol-3-phosphate acyltransferase epsilon (gene AGPAT5, UniProt Q9NUQ2, HMDBP03003, locus 8p23.1); also called 1-AGP acyltransferase 5, 1-AGPAT 5, 1-acylglycerol-3-phosphate O-acyltransferase 5, LPAAT-epsilon, Lysophosphatidic acid acyltransferase epsilon (part 51 of 90)

Organism: Homo sapiens

Pathways:
Cardiolipin Biosynthesis CL(i-12:0/i-22:0/a-21:0/a-17:0) (SMP54369); Cardiolipin Biosynthesis CL(i-12:0/i-22:0/a-21:0/a-21:0) (SMP54370); Cardiolipin Biosynthesis CL(i-12:0/i-22:0/a-21:0/a-25:0) (SMP54371); Cardiolipin Biosynthesis CL(i-12:0/i-22:0/a-21:0/i-12:0) (SMP54372); Cardiolipin Biosynthesis CL(i-12:0/i-22:0/a-21:0/i-13:0) (SMP54373); Cardiolipin Biosynthesis CL(i-12:0/i-22:0/a-21:0/i-14:0) (SMP54374); Cardiolipin Biosynthesis CL(i-12:0/i-22:0/a-21:0/i-15:0) (SMP54375); Cardiolipin Biosynthesis CL(i-12:0/i-22:0/a-21:0/i-16:0) (SMP54376); Cardiolipin Biosynthesis CL(i-12:0/i-22:0/a-21:0/i-17:0) (SMP54377); Cardiolipin Biosynthesis CL(i-12:0/i-22:0/a-21:0/i-18:0) (SMP54378); Cardiolipin Biosynthesis CL(i-12:0/i-22:0/a-21:0/i-19:0) (SMP54379); Cardiolipin Biosynthesis CL(i-12:0/i-22:0/a-21:0/i-20:0) (SMP54380); Cardiolipin Biosynthesis CL(i-12:0/i-22:0/a-21:0/i-21:0) (SMP54381); Cardiolipin Biosynthesis CL(i-12:0/i-22:0/a-21:0/i-22:0) (SMP54382); Cardiolipin Biosynthesis CL(i-12:0/i-22:0/a-21:0/i-24:0) (SMP54383); Cardiolipin Biosynthesis CL(i-12:0/i-22:0/a-25:0/18:2(9Z,11Z)) (SMP54384); Cardiolipin Biosynthesis CL(i-12:0/i-22:0/a-25:0/a-13:0) (SMP54385); Cardiolipin Biosynthesis CL(i-12:0/i-22:0/a-25:0/a-15:0) (SMP54386); Cardiolipin Biosynthesis CL(i-12:0/i-22:0/a-25:0/a-17:0) (SMP54387); Cardiolipin Biosynthesis CL(i-12:0/i-22:0/a-25:0/a-21:0) (SMP54388); Cardiolipin Biosynthesis CL(i-12:0/i-22:0/a-25:0/a-25:0) (SMP54389); Cardiolipin Biosynthesis CL(i-12:0/i-22:0/a-25:0/i-12:0) (SMP54390); Cardiolipin Biosynthesis CL(i-12:0/i-22:0/a-25:0/i-13:0) (SMP54391); Cardiolipin Biosynthesis CL(i-12:0/i-22:0/a-25:0/i-14:0) (SMP54392); Cardiolipin Biosynthesis CL(i-12:0/i-22:0/a-25:0/i-15:0) (SMP54393); Cardiolipin Biosynthesis CL(i-12:0/i-22:0/a-25:0/i-16:0) (SMP54394); Cardiolipin Biosynthesis CL(i-12:0/i-22:0/a-25:0/i-17:0) (SMP54395); Cardiolipin Biosynthesis CL(i-12:0/i-22:0/a-25:0/i-18:0) (SMP54396); Cardiolipin Biosynthesis CL(i-12:0/i-22:0/a-25:0/i-19:0) (SMP54397); Cardiolipin Biosynthesis CL(i-12:0/i-22:0/a-25:0/i-20:0) (SMP54398); Cardiolipin Biosynthesis CL(i-12:0/i-22:0/a-25:0/i-21:0) (SMP54399); Cardiolipin Biosynthesis CL(i-12:0/i-22:0/a-25:0/i-22:0) (SMP54400); Cardiolipin Biosynthesis CL(i-12:0/i-22:0/a-25:0/i-24:0) (SMP54401); Cardiolipin Biosynthesis CL(i-12:0/i-22:0/i-12:0/18:2(9Z,11Z)) (SMP54402); Cardiolipin Biosynthesis CL(i-12:0/i-22:0/i-12:0/a-13:0) (SMP54403); Cardiolipin Biosynthesis CL(i-12:0/i-22:0/i-12:0/a-15:0) (SMP54404); Cardiolipin Biosynthesis CL(i-12:0/i-22:0/i-12:0/a-17:0) (SMP54405); Cardiolipin Biosynthesis CL(i-12:0/i-22:0/i-12:0/a-21:0) (SMP54406); Cardiolipin Biosynthesis CL(i-12:0/i-22:0/i-12:0/a-25:0) (SMP54407); Cardiolipin Biosynthesis CL(i-12:0/i-22:0/i-12:0/i-12:0) (SMP54408); Cardiolipin Biosynthesis CL(i-12:0/i-22:0/i-12:0/i-13:0) (SMP54409); Cardiolipin Biosynthesis CL(i-12:0/i-22:0/i-12:0/i-14:0) (SMP54410); Cardiolipin Biosynthesis CL(i-12:0/i-22:0/i-12:0/i-15:0) (SMP54411); Cardiolipin Biosynthesis CL(i-12:0/i-22:0/i-12:0/i-17:0) (SMP54412); Cardiolipin Biosynthesis CL(i-12:0/i-22:0/i-12:0/i-18:0) (SMP54413); Cardiolipin Biosynthesis CL(i-12:0/i-22:0/i-12:0/i-19:0) (SMP54414); Cardiolipin Biosynthesis CL(i-12:0/i-22:0/i-12:0/i-20:0) (SMP54415); Cardiolipin Biosynthesis CL(i-12:0/i-22:0/i-12:0/i-21:0) (SMP54416); Cardiolipin Biosynthesis CL(i-12:0/i-22:0/i-12:0/i-22:0) (SMP54417); Cardiolipin Biosynthesis CL(i-12:0/i-22:0/i-12:0/i-24:0) (SMP54418); Cardiolipin Biosynthesis CL(i-12:0/i-22:0/i-13:0/18:2(9Z,11Z)) (SMP54419); Cardiolipin Biosynthesis CL(i-12:0/i-22:0/i-13:0/a-13:0) (SMP54420); Cardiolipin Biosynthesis CL(i-12:0/i-22:0/i-13:0/a-15:0) (SMP54421); Cardiolipin Biosynthesis CL(i-12:0/i-22:0/i-13:0/a-17:0) (SMP54422); Cardiolipin Biosynthesis CL(i-12:0/i-22:0/i-13:0/a-21:0) (SMP54423); Cardiolipin Biosynthesis CL(i-12:0/i-22:0/i-13:0/a-25:0) (SMP54424); Cardiolipin Biosynthesis CL(i-12:0/i-22:0/i-13:0/i-12:0) (SMP54425); Cardiolipin Biosynthesis CL(i-12:0/i-22:0/i-13:0/i-13:0) (SMP54426); Cardiolipin Biosynthesis CL(i-12:0/i-22:0/i-13:0/i-14:0) (SMP54427); Cardiolipin Biosynthesis CL(i-12:0/i-22:0/i-13:0/i-15:0) (SMP54428); Cardiolipin Biosynthesis CL(i-12:0/i-22:0/i-13:0/i-16:0) (SMP54429); Cardiolipin Biosynthesis CL(i-12:0/i-22:0/i-13:0/i-17:0) (SMP54430); Cardiolipin Biosynthesis CL(i-12:0/i-22:0/i-13:0/i-18:0) (SMP54431); Cardiolipin Biosynthesis CL(i-12:0/i-22:0/i-13:0/i-19:0) (SMP54432); Cardiolipin Biosynthesis CL(i-12:0/i-22:0/i-13:0/i-20:0) (SMP54433); Cardiolipin Biosynthesis CL(i-12:0/i-22:0/i-13:0/i-21:0) (SMP54434); Cardiolipin Biosynthesis CL(i-12:0/i-22:0/i-13:0/i-22:0) (SMP54435); Cardiolipin Biosynthesis CL(i-12:0/i-22:0/i-13:0/i-24:0) (SMP54436); Cardiolipin Biosynthesis CL(i-12:0/i-22:0/i-14:0/18:2(9Z,11Z)) (SMP54437); Cardiolipin Biosynthesis CL(i-12:0/i-22:0/i-14:0/a-13:0) (SMP54438); Cardiolipin Biosynthesis CL(i-12:0/i-22:0/i-14:0/a-15:0) (SMP54439); Cardiolipin Biosynthesis CL(i-12:0/i-22:0/i-14:0/a-17:0) (SMP54440); Cardiolipin Biosynthesis CL(i-12:0/i-22:0/i-14:0/a-21:0) (SMP54441); Cardiolipin Biosynthesis CL(i-12:0/i-22:0/i-14:0/a-25:0) (SMP54442); Cardiolipin Biosynthesis CL(i-12:0/i-22:0/i-14:0/i-12:0) (SMP54443); Cardiolipin Biosynthesis CL(i-12:0/i-22:0/i-14:0/i-13:0) (SMP54444); Cardiolipin Biosynthesis CL(i-12:0/i-22:0/i-14:0/i-14:0) (SMP54445); Cardiolipin Biosynthesis CL(i-12:0/i-22:0/i-14:0/i-15:0) (SMP54446); Cardiolipin Biosynthesis CL(i-12:0/i-22:0/i-14:0/i-16:0) (SMP54447); Cardiolipin Biosynthesis CL(i-12:0/i-22:0/i-14:0/i-17:0) (SMP54448); Cardiolipin Biosynthesis CL(i-12:0/i-22:0/i-14:0/i-18:0) (SMP54449); Cardiolipin Biosynthesis CL(i-12:0/i-22:0/i-14:0/i-19:0) (SMP54450); Cardiolipin Biosynthesis CL(i-12:0/i-22:0/i-14:0/i-20:0) (SMP54451); Cardiolipin Biosynthesis CL(i-12:0/i-22:0/i-14:0/i-21:0) (SMP54452); Cardiolipin Biosynthesis CL(i-12:0/i-22:0/i-14:0/i-22:0) (SMP54453); Cardiolipin Biosynthesis CL(i-12:0/i-22:0/i-14:0/i-24:0) (SMP54454); Cardiolipin Biosynthesis CL(i-12:0/i-22:0/i-15:0/18:2(9Z,11Z)) (SMP54455); Cardiolipin Biosynthesis CL(i-12:0/i-22:0/i-15:0/a-13:0) (SMP54456); Cardiolipin Biosynthesis CL(i-12:0/i-22:0/i-15:0/a-15:0) (SMP54457); Cardiolipin Biosynthesis CL(i-12:0/i-22:0/i-15:0/a-17:0) (SMP54458); Cardiolipin Biosynthesis CL(i-12:0/i-22:0/i-15:0/a-21:0) (SMP54459); Cardiolipin Biosynthesis CL(i-12:0/i-22:0/i-15:0/a-25:0) (SMP54460); Cardiolipin Biosynthesis CL(i-12:0/i-22:0/i-15:0/i-12:0) (SMP54461); Cardiolipin Biosynthesis CL(i-12:0/i-22:0/i-15:0/i-13:0) (SMP54462); Cardiolipin Biosynthesis CL(i-12:0/i-22:0/i-15:0/i-14:0) (SMP54463); Cardiolipin Biosynthesis CL(i-12:0/i-22:0/i-15:0/i-15:0) (SMP54464); Cardiolipin Biosynthesis CL(i-12:0/i-22:0/i-15:0/i-16:0) (SMP54465); Cardiolipin Biosynthesis CL(i-12:0/i-22:0/i-15:0/i-17:0) (SMP54466); Cardiolipin Biosynthesis CL(i-12:0/i-22:0/i-15:0/i-18:0) (SMP54467); Cardiolipin Biosynthesis CL(i-12:0/i-22:0/i-15:0/i-19:0) (SMP54468); Cardiolipin Biosynthesis CL(i-12:0/i-22:0/i-15:0/i-20:0) (SMP54469); Cardiolipin Biosynthesis CL(i-12:0/i-22:0/i-15:0/i-21:0) (SMP54470); Cardiolipin Biosynthesis CL(i-12:0/i-22:0/i-15:0/i-22:0) (SMP54471); Cardiolipin Biosynthesis CL(i-12:0/i-22:0/i-15:0/i-24:0) (SMP54472); Cardiolipin Biosynthesis CL(i-12:0/i-22:0/i-16:0/18:2(9Z,11Z)) (SMP54473); Cardiolipin Biosynthesis CL(i-12:0/i-22:0/i-16:0/a-13:0) (SMP54474); Cardiolipin Biosynthesis CL(i-12:0/i-22:0/i-16:0/a-15:0) (SMP54475); Cardiolipin Biosynthesis CL(i-12:0/i-22:0/i-16:0/a-17:0) (SMP54476); Cardiolipin Biosynthesis CL(i-12:0/i-22:0/i-16:0/a-21:0) (SMP54477); Cardiolipin Biosynthesis CL(i-12:0/i-22:0/i-16:0/a-25:0) (SMP54478); Cardiolipin Biosynthesis CL(i-12:0/i-22:0/i-16:0/i-12:0) (SMP54479); Cardiolipin Biosynthesis CL(i-12:0/i-22:0/i-16:0/i-13:0) (SMP54480); Cardiolipin Biosynthesis CL(i-12:0/i-22:0/i-16:0/i-14:0) (SMP54481); Cardiolipin Biosynthesis CL(i-12:0/i-22:0/i-16:0/i-15:0) (SMP54482); Cardiolipin Biosynthesis CL(i-12:0/i-22:0/i-16:0/i-16:0) (SMP54483); Cardiolipin Biosynthesis CL(i-12:0/i-22:0/i-16:0/i-17:0) (SMP54484); Cardiolipin Biosynthesis CL(i-12:0/i-22:0/i-16:0/i-18:0) (SMP54485); Cardiolipin Biosynthesis CL(i-12:0/i-22:0/i-16:0/i-19:0) (SMP54486); Cardiolipin Biosynthesis CL(i-12:0/i-22:0/i-16:0/i-20:0) (SMP54487); Cardiolipin Biosynthesis CL(i-12:0/i-22:0/i-16:0/i-21:0) (SMP54488); Cardiolipin Biosynthesis CL(i-12:0/i-22:0/i-16:0/i-22:0) (SMP54489); Cardiolipin Biosynthesis CL(i-12:0/i-22:0/i-16:0/i-24:0) (SMP54490); Cardiolipin Biosynthesis CL(i-12:0/i-22:0/i-17:0/18:2(9Z,11Z)) (SMP54491); Cardiolipin Biosynthesis CL(i-12:0/i-22:0/i-17:0/a-13:0) (SMP54492); Cardiolipin Biosynthesis CL(i-12:0/i-22:0/i-17:0/a-15:0) (SMP54493); Cardiolipin Biosynthesis CL(i-12:0/i-22:0/i-17:0/a-17:0) (SMP54494); Cardiolipin Biosynthesis CL(i-12:0/i-22:0/i-17:0/a-21:0) (SMP54495); Cardiolipin Biosynthesis CL(i-12:0/i-22:0/i-17:0/a-25:0) (SMP54496); Cardiolipin Biosynthesis CL(i-12:0/i-22:0/i-17:0/i-12:0) (SMP54497); Cardiolipin Biosynthesis CL(i-12:0/i-22:0/i-17:0/i-13:0) (SMP54498); Cardiolipin Biosynthesis CL(i-12:0/i-22:0/i-17:0/i-14:0) (SMP54499); Cardiolipin Biosynthesis CL(i-12:0/i-22:0/i-17:0/i-15:0) (SMP54500); Cardiolipin Biosynthesis CL(i-12:0/i-22:0/i-17:0/i-16:0) (SMP54501); Cardiolipin Biosynthesis CL(i-12:0/i-22:0/i-17:0/i-17:0) (SMP54502); Cardiolipin Biosynthesis CL(i-12:0/i-22:0/i-17:0/i-18:0) (SMP54503); Cardiolipin Biosynthesis CL(i-12:0/i-22:0/i-17:0/i-19:0) (SMP54504); Cardiolipin Biosynthesis CL(i-12:0/i-22:0/i-17:0/i-20:0) (SMP54505); Cardiolipin Biosynthesis CL(i-12:0/i-22:0/i-17:0/i-21:0) (SMP54506); Cardiolipin Biosynthesis CL(i-12:0/i-22:0/i-17:0/i-22:0) (SMP54507); Cardiolipin Biosynthesis CL(i-12:0/i-22:0/i-17:0/i-24:0) (SMP54508); Cardiolipin Biosynthesis CL(i-12:0/i-22:0/i-18:0/18:2(9Z,11Z)) (SMP54509); Cardiolipin Biosynthesis CL(i-12:0/i-22:0/i-18:0/a-13:0) (SMP54510); Cardiolipin Biosynthesis CL(i-12:0/i-22:0/i-18:0/a-15:0) (SMP54511); Cardiolipin Biosynthesis CL(i-12:0/i-22:0/i-18:0/a-17:0) (SMP54512); Cardiolipin Biosynthesis CL(i-12:0/i-22:0/i-18:0/a-21:0) (SMP54513); Cardiolipin Biosynthesis CL(i-12:0/i-22:0/i-18:0/a-25:0) (SMP54514); Cardiolipin Biosynthesis CL(i-12:0/i-22:0/i-18:0/i-12:0) (SMP54515); Cardiolipin Biosynthesis CL(i-12:0/i-22:0/i-18:0/i-13:0) (SMP54516); Cardiolipin Biosynthesis CL(i-12:0/i-22:0/i-18:0/i-14:0) (SMP54517); Cardiolipin Biosynthesis CL(i-12:0/i-22:0/i-18:0/i-15:0) (SMP54518); Cardiolipin Biosynthesis CL(i-12:0/i-22:0/i-18:0/i-16:0) (SMP54519); Cardiolipin Biosynthesis CL(i-12:0/i-22:0/i-18:0/i-17:0) (SMP54520); Cardiolipin Biosynthesis CL(i-12:0/i-22:0/i-18:0/i-18:0) (SMP54521); Cardiolipin Biosynthesis CL(i-12:0/i-22:0/i-18:0/i-19:0) (SMP54522); Cardiolipin Biosynthesis CL(i-12:0/i-22:0/i-18:0/i-20:0) (SMP54523); Cardiolipin Biosynthesis CL(i-12:0/i-22:0/i-18:0/i-21:0) (SMP54524); Cardiolipin Biosynthesis CL(i-12:0/i-22:0/i-18:0/i-22:0) (SMP54525); Cardiolipin Biosynthesis CL(i-12:0/i-22:0/i-18:0/i-24:0) (SMP54526); Cardiolipin Biosynthesis CL(i-12:0/i-22:0/i-19:0/18:2(9Z,11Z)) (SMP54527); Cardiolipin Biosynthesis CL(i-12:0/i-22:0/i-19:0/a-13:0) (SMP54528); Cardiolipin Biosynthesis CL(i-12:0/i-22:0/i-19:0/a-15:0) (SMP54529); Cardiolipin Biosynthesis CL(i-12:0/i-22:0/i-19:0/a-17:0) (SMP54530); Cardiolipin Biosynthesis CL(i-12:0/i-22:0/i-19:0/a-21:0) (SMP54531); Cardiolipin Biosynthesis CL(i-12:0/i-22:0/i-19:0/a-25:0) (SMP54532); Cardiolipin Biosynthesis CL(i-12:0/i-22:0/i-19:0/i-12:0) (SMP54533); Cardiolipin Biosynthesis CL(i-12:0/i-22:0/i-19:0/i-13:0) (SMP54534); Cardiolipin Biosynthesis CL(i-12:0/i-22:0/i-19:0/i-14:0) (SMP54535); Cardiolipin Biosynthesis CL(i-12:0/i-22:0/i-19:0/i-15:0) (SMP54536); Cardiolipin Biosynthesis CL(i-12:0/i-22:0/i-19:0/i-16:0) (SMP54537); Cardiolipin Biosynthesis CL(i-12:0/i-22:0/i-19:0/i-17:0) (SMP54538); Cardiolipin Biosynthesis CL(i-12:0/i-22:0/i-19:0/i-18:0) (SMP54539); Cardiolipin Biosynthesis CL(i-12:0/i-22:0/i-19:0/i-19:0) (SMP54540); Cardiolipin Biosynthesis CL(i-12:0/i-22:0/i-19:0/i-20:0) (SMP54541); Cardiolipin Biosynthesis CL(i-12:0/i-22:0/i-19:0/i-21:0) (SMP54542); Cardiolipin Biosynthesis CL(i-12:0/i-22:0/i-19:0/i-22:0) (SMP54543); Cardiolipin Biosynthesis CL(i-12:0/i-22:0/i-19:0/i-24:0) (SMP54544); Cardiolipin Biosynthesis CL(i-12:0/i-22:0/i-20:0/18:2(9Z,11Z)) (SMP54545); Cardiolipin Biosynthesis CL(i-12:0/i-22:0/i-20:0/a-13:0) (SMP54546); Cardiolipin Biosynthesis CL(i-12:0/i-22:0/i-20:0/a-15:0) (SMP54547); Cardiolipin Biosynthesis CL(i-12:0/i-22:0/i-20:0/a-17:0) (SMP54548); Cardiolipin Biosynthesis CL(i-12:0/i-22:0/i-20:0/a-21:0) (SMP54549); Cardiolipin Biosynthesis CL(i-12:0/i-22:0/i-20:0/a-25:0) (SMP54550); Cardiolipin Biosynthesis CL(i-12:0/i-22:0/i-20:0/i-12:0) (SMP54551); Cardiolipin Biosynthesis CL(i-12:0/i-22:0/i-20:0/i-13:0) (SMP54552); Cardiolipin Biosynthesis CL(i-12:0/i-22:0/i-20:0/i-15:0) (SMP54553); Cardiolipin Biosynthesis CL(i-12:0/i-22:0/i-20:0/i-16:0) (SMP54554); Cardiolipin Biosynthesis CL(i-12:0/i-22:0/i-20:0/i-17:0) (SMP54555); Cardiolipin Biosynthesis CL(i-12:0/i-22:0/i-20:0/i-18:0) (SMP54556); Cardiolipin Biosynthesis CL(i-12:0/i-22:0/i-20:0/i-19:0) (SMP54557); Cardiolipin Biosynthesis CL(i-12:0/i-22:0/i-20:0/i-20:0) (SMP54558); Cardiolipin Biosynthesis CL(i-12:0/i-22:0/i-20:0/i-21:0) (SMP54559); Cardiolipin Biosynthesis CL(i-12:0/i-22:0/i-20:0/i-22:0) (SMP54560); Cardiolipin Biosynthesis CL(i-12:0/i-22:0/i-20:0/i-24:0) (SMP54561); Cardiolipin Biosynthesis CL(i-12:0/i-22:0/i-21:0/18:2(9Z,11Z)) (SMP54562); Cardiolipin Biosynthesis CL(i-12:0/i-22:0/i-21:0/a-13:0) (SMP54563); Cardiolipin Biosynthesis CL(i-12:0/i-22:0/i-21:0/a-15:0) (SMP54564); Cardiolipin Biosynthesis CL(i-12:0/i-22:0/i-21:0/a-17:0) (SMP54565); Cardiolipin Biosynthesis CL(i-12:0/i-22:0/i-21:0/a-21:0) (SMP54566); Cardiolipin Biosynthesis CL(i-12:0/i-22:0/i-21:0/a-25:0) (SMP54567); Cardiolipin Biosynthesis CL(i-12:0/i-22:0/i-21:0/i-12:0) (SMP54568); Cardiolipin Biosynthesis CL(i-12:0/i-22:0/i-21:0/i-13:0) (SMP54569); Cardiolipin Biosynthesis CL(i-12:0/i-22:0/i-21:0/i-14:0) (SMP54570); Cardiolipin Biosynthesis CL(i-12:0/i-22:0/i-21:0/i-15:0) (SMP54571); Cardiolipin Biosynthesis CL(i-12:0/i-22:0/i-21:0/i-16:0) (SMP54572); Cardiolipin Biosynthesis CL(i-12:0/i-22:0/i-21:0/i-17:0) (SMP54573); Cardiolipin Biosynthesis CL(i-12:0/i-22:0/i-21:0/i-18:0) (SMP54574); Cardiolipin Biosynthesis CL(i-12:0/i-22:0/i-21:0/i-19:0) (SMP54575); Cardiolipin Biosynthesis CL(i-12:0/i-22:0/i-21:0/i-20:0) (SMP54576); Cardiolipin Biosynthesis CL(i-12:0/i-22:0/i-21:0/i-21:0) (SMP54577); Cardiolipin Biosynthesis CL(i-12:0/i-22:0/i-21:0/i-22:0) (SMP54578); Cardiolipin Biosynthesis CL(i-12:0/i-22:0/i-21:0/i-24:0) (SMP54579); Cardiolipin Biosynthesis CL(i-12:0/i-22:0/i-22:0/18:2(9Z,11Z)) (SMP54580); Cardiolipin Biosynthesis CL(i-12:0/i-22:0/i-22:0/a-13:0) (SMP54581); Cardiolipin Biosynthesis CL(i-12:0/i-22:0/i-22:0/a-15:0) (SMP54582); Cardiolipin Biosynthesis CL(i-12:0/i-22:0/i-22:0/a-17:0) (SMP54583); Cardiolipin Biosynthesis CL(i-12:0/i-22:0/i-22:0/a-21:0) (SMP54584); Cardiolipin Biosynthesis CL(i-12:0/i-22:0/i-22:0/a-25:0) (SMP54585); Cardiolipin Biosynthesis CL(i-12:0/i-22:0/i-22:0/i-12:0) (SMP54586); Cardiolipin Biosynthesis CL(i-12:0/i-22:0/i-22:0/i-13:0) (SMP54587); Cardiolipin Biosynthesis CL(i-12:0/i-22:0/i-22:0/i-14:0) (SMP54588); Cardiolipin Biosynthesis CL(i-12:0/i-22:0/i-22:0/i-15:0) (SMP54589); Cardiolipin Biosynthesis CL(i-12:0/i-22:0/i-22:0/i-16:0) (SMP54590); Cardiolipin Biosynthesis CL(i-12:0/i-22:0/i-22:0/i-17:0) (SMP54591); Cardiolipin Biosynthesis CL(i-12:0/i-22:0/i-22:0/i-18:0) (SMP54592); Cardiolipin Biosynthesis CL(i-12:0/i-22:0/i-22:0/i-19:0) (SMP54593); Cardiolipin Biosynthesis CL(i-12:0/i-22:0/i-22:0/i-20:0) (SMP54594); Cardiolipin Biosynthesis CL(i-12:0/i-22:0/i-22:0/i-21:0) (SMP54595); Cardiolipin Biosynthesis CL(i-12:0/i-22:0/i-22:0/i-22:0) (SMP54596); Cardiolipin Biosynthesis CL(i-12:0/i-22:0/i-22:0/i-24:0) (SMP54597); Cardiolipin Biosynthesis CL(i-12:0/i-22:0/i-24:0/18:2(9Z,11Z)) (SMP54598); Cardiolipin Biosynthesis CL(i-12:0/i-22:0/i-24:0/a-13:0) (SMP54599); Cardiolipin Biosynthesis CL(i-12:0/i-22:0/i-24:0/a-15:0) (SMP54600); Cardiolipin Biosynthesis CL(i-12:0/i-22:0/i-24:0/a-17:0) (SMP54601); Cardiolipin Biosynthesis CL(i-12:0/i-22:0/i-24:0/a-21:0) (SMP54602); Cardiolipin Biosynthesis CL(i-12:0/i-22:0/i-24:0/a-25:0) (SMP54603); Cardiolipin Biosynthesis CL(i-12:0/i-22:0/i-24:0/i-12:0) (SMP54604); Cardiolipin Biosynthesis CL(i-12:0/i-22:0/i-24:0/i-13:0) (SMP54605); Cardiolipin Biosynthesis CL(i-12:0/i-22:0/i-24:0/i-14:0) (SMP54606); Cardiolipin Biosynthesis CL(i-12:0/i-22:0/i-24:0/i-15:0) (SMP54607); Cardiolipin Biosynthesis CL(i-12:0/i-22:0/i-24:0/i-16:0) (SMP54608); Cardiolipin Biosynthesis CL(i-12:0/i-22:0/i-24:0/i-17:0) (SMP54609); Cardiolipin Biosynthesis CL(i-12:0/i-22:0/i-24:0/i-18:0) (SMP54610); Cardiolipin Biosynthesis CL(i-12:0/i-22:0/i-24:0/i-19:0) (SMP54611); Cardiolipin Biosynthesis CL(i-12:0/i-22:0/i-24:0/i-20:0) (SMP54612); Cardiolipin Biosynthesis CL(i-12:0/i-22:0/i-24:0/i-21:0) (SMP54613); Cardiolipin Biosynthesis CL(i-12:0/i-22:0/i-24:0/i-22:0) (SMP54614); Cardiolipin Biosynthesis CL(i-12:0/i-22:0/i-24:0/i-24:0) (SMP54615); Cardiolipin Biosynthesis CL(i-12:0/i-24:0/18:2(9Z,11Z)/18:2(9Z,11Z)) (SMP54616); Cardiolipin Biosynthesis CL(i-12:0/i-24:0/18:2(9Z,11Z)/a-13:0) (SMP54617); Cardiolipin Biosynthesis CL(i-12:0/i-24:0/18:2(9Z,11Z)/a-15:0) (SMP54618); Cardiolipin Biosynthesis CL(i-12:0/i-24:0/18:2(9Z,11Z)/a-17:0) (SMP54619); Cardiolipin Biosynthesis CL(i-12:0/i-24:0/18:2(9Z,11Z)/a-21:0) (SMP54620); Cardiolipin Biosynthesis CL(i-12:0/i-24:0/18:2(9Z,11Z)/a-25:0) (SMP54621); Cardiolipin Biosynthesis CL(i-12:0/i-24:0/18:2(9Z,11Z)/i-12:0) (SMP54622); Cardiolipin Biosynthesis CL(i-12:0/i-24:0/18:2(9Z,11Z)/i-13:0) (SMP54623); Cardiolipin Biosynthesis CL(i-12:0/i-24:0/18:2(9Z,11Z)/i-14:0) (SMP54624); Cardiolipin Biosynthesis CL(i-12:0/i-24:0/18:2(9Z,11Z)/i-15:0) (SMP54625); Cardiolipin Biosynthesis CL(i-12:0/i-24:0/18:2(9Z,11Z)/i-16:0) (SMP54626); Cardiolipin Biosynthesis CL(i-12:0/i-24:0/18:2(9Z,11Z)/i-17:0) (SMP54627); Cardiolipin Biosynthesis CL(i-12:0/i-24:0/18:2(9Z,11Z)/i-18:0) (SMP54628); Cardiolipin Biosynthesis CL(i-12:0/i-24:0/18:2(9Z,11Z)/i-19:0) (SMP54629); Cardiolipin Biosynthesis CL(i-12:0/i-24:0/18:2(9Z,11Z)/i-20:0) (SMP54630); Cardiolipin Biosynthesis CL(i-12:0/i-24:0/18:2(9Z,11Z)/i-21:0) (SMP54631); Cardiolipin Biosynthesis CL(i-12:0/i-24:0/18:2(9Z,11Z)/i-22:0) (SMP54632); Cardiolipin Biosynthesis CL(i-12:0/i-24:0/18:2(9Z,11Z)/i-24:0) (SMP54633); Cardiolipin Biosynthesis CL(i-12:0/i-24:0/a-13:0/18:2(9Z,11Z)) (SMP54634); Cardiolipin Biosynthesis CL(i-12:0/i-24:0/a-13:0/a-13:0) (SMP54635); Cardiolipin Biosynthesis CL(i-12:0/i-24:0/a-13:0/a-15:0) (SMP54636); Cardiolipin Biosynthesis CL(i-12:0/i-24:0/a-13:0/a-17:0) (SMP54637); Cardiolipin Biosynthesis CL(i-12:0/i-24:0/a-13:0/a-21:0) (SMP54638); Cardiolipin Biosynthesis CL(i-12:0/i-24:0/a-13:0/a-25:0) (SMP54639); Cardiolipin Biosynthesis CL(i-12:0/i-24:0/a-13:0/i-12:0) (SMP54640); Cardiolipin Biosynthesis CL(i-12:0/i-24:0/a-13:0/i-13:0) (SMP54641); Cardiolipin Biosynthesis CL(i-12:0/i-24:0/a-13:0/i-14:0) (SMP54642); Cardiolipin Biosynthesis CL(i-12:0/i-24:0/a-13:0/i-15:0) (SMP54643); Cardiolipin Biosynthesis CL(i-12:0/i-24:0/a-13:0/i-16:0) (SMP54644); Cardiolipin Biosynthesis CL(i-12:0/i-24:0/a-13:0/i-17:0) (SMP54645); Cardiolipin Biosynthesis CL(i-12:0/i-24:0/a-13:0/i-18:0) (SMP54646); Cardiolipin Biosynthesis CL(i-12:0/i-24:0/a-13:0/i-19:0) (SMP54647); Cardiolipin Biosynthesis CL(i-12:0/i-24:0/a-13:0/i-20:0) (SMP54648); Cardiolipin Biosynthesis CL(i-12:0/i-24:0/a-13:0/i-21:0) (SMP54649); Cardiolipin Biosynthesis CL(i-12:0/i-24:0/a-13:0/i-22:0) (SMP54650); Cardiolipin Biosynthesis CL(i-12:0/i-24:0/a-13:0/i-24:0) (SMP54651); Cardiolipin Biosynthesis CL(i-12:0/i-24:0/a-15:0/18:2(9Z,11Z)) (SMP54652); Cardiolipin Biosynthesis CL(i-12:0/i-24:0/a-15:0/a-13:0) (SMP54653); Cardiolipin Biosynthesis CL(i-12:0/i-24:0/a-15:0/a-15:0) (SMP54654); Cardiolipin Biosynthesis CL(i-12:0/i-24:0/a-15:0/a-17:0) (SMP54655); Cardiolipin Biosynthesis CL(i-12:0/i-24:0/a-15:0/a-21:0) (SMP54656); Cardiolipin Biosynthesis CL(i-12:0/i-24:0/a-15:0/a-25:0) (SMP54657); Cardiolipin Biosynthesis CL(i-12:0/i-24:0/a-15:0/i-12:0) (SMP54658); Cardiolipin Biosynthesis CL(i-12:0/i-24:0/a-15:0/i-13:0) (SMP54659); Cardiolipin Biosynthesis CL(i-12:0/i-24:0/a-15:0/i-14:0) (SMP54660); Cardiolipin Biosynthesis CL(i-12:0/i-24:0/a-15:0/i-15:0) (SMP54661); Cardiolipin Biosynthesis CL(i-12:0/i-24:0/a-15:0/i-16:0) (SMP54662); Cardiolipin Biosynthesis CL(i-12:0/i-24:0/a-15:0/i-17:0) (SMP54663); Cardiolipin Biosynthesis CL(i-12:0/i-24:0/a-15:0/i-18:0) (SMP54664); Cardiolipin Biosynthesis CL(i-12:0/i-24:0/a-15:0/i-19:0) (SMP54665); Cardiolipin Biosynthesis CL(i-12:0/i-24:0/a-15:0/i-20:0) (SMP54666); Cardiolipin Biosynthesis CL(i-12:0/i-24:0/a-15:0/i-21:0) (SMP54667); Cardiolipin Biosynthesis CL(i-12:0/i-24:0/a-15:0/i-24:0) (SMP54668); Cardiolipin Biosynthesis CL(i-12:0/i-24:0/a-17:0/18:2(9Z,11Z)) (SMP54669); Cardiolipin Biosynthesis CL(i-12:0/i-24:0/a-17:0/a-13:0) (SMP54670); Cardiolipin Biosynthesis CL(i-12:0/i-24:0/a-17:0/a-15:0) (SMP54671); Cardiolipin Biosynthesis CL(i-12:0/i-24:0/a-17:0/a-17:0) (SMP54672); Cardiolipin Biosynthesis CL(i-12:0/i-24:0/a-17:0/a-21:0) (SMP54673); Cardiolipin Biosynthesis CL(i-12:0/i-24:0/a-17:0/a-25:0) (SMP54674); Cardiolipin Biosynthesis CL(i-12:0/i-24:0/a-17:0/i-12:0) (SMP54675); Cardiolipin Biosynthesis CL(i-12:0/i-24:0/a-17:0/i-13:0) (SMP54676); Cardiolipin Biosynthesis CL(i-12:0/i-24:0/a-17:0/i-14:0) (SMP54677); Cardiolipin Biosynthesis CL(i-12:0/i-24:0/a-17:0/i-15:0) (SMP54678); Cardiolipin Biosynthesis CL(i-12:0/i-24:0/a-17:0/i-16:0) (SMP54679); Cardiolipin Biosynthesis CL(i-12:0/i-24:0/a-17:0/i-17:0) (SMP54680); Cardiolipin Biosynthesis CL(i-12:0/i-24:0/a-17:0/i-18:0) (SMP54681); Cardiolipin Biosynthesis CL(i-12:0/i-24:0/a-17:0/i-19:0) (SMP54682); Cardiolipin Biosynthesis CL(i-12:0/i-24:0/a-17:0/i-20:0) (SMP54683); Cardiolipin Biosynthesis CL(i-12:0/i-24:0/a-17:0/i-21:0) (SMP54684); Cardiolipin Biosynthesis CL(i-12:0/i-24:0/a-17:0/i-22:0) (SMP54685); Cardiolipin Biosynthesis CL(i-12:0/i-24:0/a-17:0/i-24:0) (SMP54686); Cardiolipin Biosynthesis CL(i-12:0/i-24:0/a-21:0/18:2(9Z,11Z)) (SMP54687); Cardiolipin Biosynthesis CL(i-12:0/i-24:0/a-21:0/a-13:0) (SMP54688)